Path2Models BMID000000141093: Linoleic acid metabolism
Organism: Amycolatopsis mediterranei (strain U-32)
2 reactions and 7 genes.
The model assigns no subsystems; reactions are grouped by the KEGG pathway of their KEGG reaction, so a group may be only a fragment of its pathway. Arrows are two-way because the pipeline did not curate directions.

1. Linoleoyl-CoA,hydrogen-donor:oxygen oxidoreductase (MNXR60361_i), EC 1.14.19.-, 1.14.19.3
   2 H2O + gamma-linolenate + an oxidized electron acceptor ⇌ AH2 + linoleate + dioxygen  (intracellular)
   Genes: MetaCyc_GCZN_2090_MONOMER or MetaCyc_GCZN_4097_MONOMER or MetaCyc_GCZN_8903_MONOMER

2. 12(13)-EpOME hydrolase (MNXR60367_i), EC 3.3.2.-
   H2O + (+)-vernolate ⇌ (9Z)-12,13-dihydroxyoctadeca-9-enoate  (intracellular)
   Genes: MetaCyc_GCZN_3384_MONOMER or MetaCyc_GCZN_3588_MONOMER or MetaCyc_GCZN_3917_MONOMER or MetaCyc_GCZN_5513_MONOMER

Genes: MetaCyc_GCZN_2090_MONOMER, MetaCyc_GCZN_4097_MONOMER, MetaCyc_GCZN_8903_MONOMER, MetaCyc_GCZN_3384_MONOMER, MetaCyc_GCZN_3588_MONOMER, MetaCyc_GCZN_3917_MONOMER, MetaCyc_GCZN_5513_MONOMER